Generated by homology with MetaCyc database (JunGeng/Microbiota-D3): L-methionine biosynthesis IV (archaea)
Organism: an organism or community that the file does not name
3 reactions and 4 genes.

reaction | equation | compartment | EC | gene rule | PMID
cob(I)alamin-dependent methionine synthase | 5-METHYL-THF-GLU-N + L-homocysteine -> L-methionine + H4PteGlun | system | 2.1.1.13 | WP_004608683.1 | -
aspartate kinase;aspartokinase | ATP + L-aspartate -> ADP + L-aspartyl-4-phosphate | system | 2.7.2.4 | WP_004609401.1 or WP_039904016.1 | -
aspartate semialdehyde dehydrogenase;aspartate-beta-semialdehyde dehydrogenase;aspartate-semialdehyde dehydrogenase | L-aspartate 4-semialdehyde + NADP+ + phosphate <-> L-aspartyl-4-phosphate + NADPH + H+ | system | 1.2.1.11 | WP_004609400.1 | -

Genes: WP_004608683.1, WP_004609401.1, WP_039904016.1, WP_004609400.1